paerophilum (SophiaSantos/DesignOptimizationMicrobialCommunities): Exchange and demand reactions
Organism: an organism or community that the file does not name
49 reactions.

Boundary reactions, extracellular, leaves the system: L-Threonine; H+; L-Leucine; L-Aspartate; L-Asparagine; L-Glutamate; L-Phenylalanine; D-Glucose; L-Tryptophan; L-Glutamine; L-Isoleucine; e-Biomass; Acetate; alpha-D-Glucose; L-Alanine; Butanoic acid; L-Serine; beta-D-Glucose; L-Cysteine; L-Proline; L-Methionine; L-Tyrosine; L-Arginine; Propanoate; HCO3-; Glycine; L-Histidine; Ethanol; L-Lysine; L-Valine; Thiocyanate.

Boundary reactions, extracellular, both ways: Diphosphate; Hydrogen; H2O; Nitrate; Nitrite; Cyanide ion; Thiosulfate; Fe2+; Sulfite; CO2; Oxygen; Hydrogen sulfide; Ammonia; Sulfate; Nicotinamide; Folate; Orthophosphate.

Boundary reactions, cytoplasmic, both ways: 5'-Deoxyadenosine.